Pathway: Penicillin and cephalosporin biosynthesis - Clavibacter michiganensis subsp. insidiosus
KEGG pathway cmh00311
Organism: Clavibacter michiganensis subsp. insidiosus (Prokaryotes > Bacteria > Actinomycetota > Clavibacter)
Derived from the reference map by orthology, which does not show that the pathway is active here.
Class: Metabolism > Biosynthesis of other secondary metabolites

Penicillins (Penams) and cephalosporins (cephems) are beta-lactam antibiotics containing 6-aminopenicillanate (6-APA) and 7-aminocephalosporanate (7-ACA) nuclei, respectively. 6-APA and 7-ACA are key intermediates for a variety of semisynthetic penicillin and cephalosporin derivatives. Penicillins are produced only by fungi, while cephalosporins (including cephamycins) are produced by fungi and bacteria. Both antibiotics are synthesized from L-2-aminoadipate, L-cysteine and L-valine through a common pathway. It starts with the condensation of these three amino acids by the non-ribosomal peptide synthetase to form the tripeptide delta-(L-2-aminoadipyl)-L-cysteinyl-D-valine (ACV). The linear ACV tripeptide is then converted to bicyclic isopenicillin N by isopenicillin N synthase, in which the beta-lactam ring is formed. Isopenicillin N is the branch point of penicillin and cephalosporin pathways.

Reactions:
Cephalosporin C => Deacetylcephalosporin C. Cephalosporin C + H2O <=> Deacetylcephalosporin C + Acetate (R03062, EC 3.1.1.41). Catalysed by cephalosporin-C deacetylase: VO01_00960.
Penicillin => Penicilloic acid. Penicillin + H2O <=> Penicilloic acid (R06363, EC 3.5.2.6). Catalysed by beta-lactamase class A: VO01_14520.
